Lactobacillus_jensenii_269-3_RAST_fbamodel_SEED_model (opencobra/COBRA.papers): Alanine, aspartate and glutamate metabolism
Organism: Lactobacillus jensenii
6 reactions and 6 genes.
The model file names no subsystems; reactions are grouped by the subsystem or pathway that their identifiers have in BiGG, VMH, KEGG or MetaCyc, so a group may be only a fragment of its pathway.

1. L-Aspartate:ammonia ligase (AMP-forming), EC 6.3.1.1, 6.3.5.4
   ATP + NH3 + L-Aspartate => PPi + AMP + 2 H+ + L-Asparagine  (cytosol_0)
   Genes: Lactobacillus_jensenii_269-3.RAST.CDS.679

2. Succinate-semialdehyde:NAD+ oxidoreductase, EC 1.2.1.16, 1.2.1.24
   H2O + NAD + 4-Oxobutanoate => NADH + Succinate + 2 H+  (cytosol_0)
   Genes: Lactobacillus_jensenii_269-3.RAST.CDS.420

3. L-Aspartate:2-oxoglutarate aminotransferase, EC 2.6.1.1
   2-Oxoglutarate + L-Aspartate <=> L-Glutamate + Oxaloacetate  (cytosol_0)
   Genes: Lactobacillus_jensenii_269-3.RAST.CDS.41

4. L glutamine D fructose 6 phosphate isomerase deaminating, EC 2.6.1.16
   L-Glutamine + D-fructose-6-phosphate <=> L-Glutamate + D-Glucosamine phosphate  (cytosol_0)
   Genes: Lactobacillus_jensenii_269-3.RAST.CDS.764

5. L-Glutamate:ammonia ligase (ADP-forming), EC 6.3.1.2
   ATP + NH3 + L-Glutamate => ADP + Phosphate + L-Glutamine + H+  (cytosol_0)
   Genes: Lactobacillus_jensenii_269-3.RAST.CDS.1465

6. L-aspartate:L-glutamine amido-ligase (AMP-forming), EC 6.3.5.4
   H2O + ATP + L-Aspartate + L-Glutamine => PPi + AMP + L-Glutamate + 2 H+ + L-Asparagine  (cytosol_0)
   Genes: Lactobacillus_jensenii_269-3.RAST.CDS.202